# Phosphatidylethanolamine Biosynthesis PE(20:4(5Z,8Z,11Z,14Z)-OH(20)/16:0) (SMP0127465, PW129084)

Organism: Homo sapiens
Category: Metabolic

## Summary
Phosphatidylethanolamines (PE) are a class of phospholipids that incorporate a phosphoric acid headgroup into a diacylglycerol backbone. They are the second most abundant phospholipid in eukaryotic cell membranes, and contrary to phosphatidylcholine, it is concentrated with phosphatidylserine in the cell membrane's inner leaflet. In Homo sapiens, there exist two phosphatidylethanolamine biosynthesis pathways. In the visualization, all enzymes that are dark green in colour are membrane-localized. The first pathway synthesizes phosphatidylethanolamine from ethanolamine via the Kennedy pathway. First, the cytosol-localized enzyme choline/ethanolamine kinase catalyzes the conversion of choline into phosphocholine. Second, choline-phosphate cytidylyltransferase, localized to the endoplasmic reticulum membrane, catalyzes the conversion of phosphocholine to CDP-choline. Last, choline/ethanolaminephosphotransferase catalyzes phosphatidylcholine biosynthesis from CDP-choline. It requires either magnesium or manganese ions as cofactors. Phosphatidylethanolamine is also synthesized from phosphatidylserine at the mitochondrial inner membrane by phosphatidylserine decarboxylase. Phosphatidylserine, itself, is synthesized using a base-exchange reaction with phosphatidylcholine. This reaction is catalyzed by phosphatidylserine synthase which is located in the endoplasmic reticulum membrane.

## Proteins
Choline/ethanolamine kinase (CHKB, Q9Y259); Ethanolamine-phosphate cytidylyltransferase (PCYT2, Q99447); PhosphatidylSerine SYnthase; Choline/EthanolaminePhosphoTransferase

## Genes in the diagram
CHKA, PTDSS1, PISD, CEPT1

## Metabolites
Adenosine diphosphate; Adenosine triphosphate; Carbon dioxide; CDP-ethanolamine; Choline; Cytidine monophosphate; Cytidine triphosphate; Ethanolamine; Hydrogen Ion; L-Serine; O-Phosphoethanolamine; Phosphatidylcholine; Pyrophosphate

## Reactions among these elements
1. Ethanolamine + Adenosine triphosphate => O-Phosphoethanolamine + Adenosine diphosphate + Hydrogen Ion; catalysed by Choline/ethanolamine kinase (CHKA)
2. Cytidine triphosphate + O-Phosphoethanolamine => Pyrophosphate + CDP-ethanolamine; catalysed by Ethanolamine-phosphate cytidylyltransferase (PCYT2)

## References
PMID 22791820, PMID 10893425, PMID 19915674, PMID 1618328, PMID 16554811, PMID 15489334, PMID 9083101, PMID 14702039